One subsystem of AGORA2 Cutibacterium acnes HL013PA2, a genome-scale metabolic model of Cutibacterium acnes HL013PA2, version 2.01: 10 reactions and 13 genes.

- 2-aminomuconate(2-) + H2O + H+ + NADPH => 2-oxoadipate(2-) + NADP+ + Ammonium in the cytosol. 2-Aminomuconate Reductase (EC 1.5.1.-), encoded by WP_002515153.1.
- 5-(beta-Formylethyl)-4,6-dihydroxypicolinate + H2O + NADP+ <=> 5-(beta-Carboxyethyl)-4,6-dihydroxypicolinate + 2 H+ + NADPH in the cytosol. 5-(2-Formylethyl)-4,6-dihydroxypicolinate: NADP+ Oxidoreductase, encoded by WP_011183651.1 or HMPREF9568_RS05145.
- 5-(beta-Formylethyl)-4,6-dihydroxypicolinate + H2O + NAD+ <=> 5-(beta-Carboxyethyl)-4,6-dihydroxypicolinate + 2 H+ + NADH in the cytosol. 5-(2-Formylethyl)-4,6-dihydroxypicolinate: NAD+ Oxidoreductase, encoded by WP_011183651.1 or HMPREF9568_RS05145.
- 2 3-hydroxyanthranilate + 4 O2 => Cinnavalininate + 2 Hydrogen peroxide + 4 H+ + 2 superoxide in the cytosol. Catalase (EC 1.11.1.6), encoded by WP_002515777.1 or HMPREF9568_RS04100.
- N-(5-Phospho-D-ribosyl)anthranilate <=> 1-(2-Carboxyphenylamino)-1-deoxy-D-ribulose 5-phosphate in the cytosol. phosphoribosylanthranilate isomerase (EC 5.3.1.24), encoded by 765070.3.1974_7.peg.
- 1-(2-Carboxyphenylamino)-1-deoxy-D-ribulose 5-phosphate + H+ => C-(3-Indolyl)-glycerol 3-phosphate + CO2 + H2O in the cytosol. indole-3-glycerol-phosphate synthase (EC 4.1.1.48), encoded by 765070.3.2000_9.peg.
- C-(3-Indolyl)-glycerol 3-phosphate + L-serine => Glyceraldehyde 3-phosphate + H2O + L-tryptophan in the cytosol. tryptophan synthase (indoleglycerol phosphate) (EC 4.2.1.20), encoded by 765070.3.1998_10.peg or 765070.3.1999_11.peg.
- C-(3-Indolyl)-glycerol 3-phosphate <=> Glyceraldehyde 3-phosphate + Indole in the cytosol. (1S,2R)-1-C-(indol-3-yl)glycerol 3-phosphate (EC 4.2.1.20), encoded by (HMPREF9568_RS01940 and HMPREF9568_RS01935) or HMPREF9568_RS05070.
- Indole + L-serine => H2O + L-tryptophan in the cytosol. tryptophan synthase (indole) (EC 4.2.1.122, 4.2.1.20), encoded by (HMPREF9568_RS01940 and HMPREF9568_RS01935) or HMPREF9568_RS05070.
- H2O + L-tryptophan => Indole + Ammonium + Pyruvate in the cytosol. Tryptophanase (L-tryptophan) irreversible, encoded by HMPREF9568_RS01620.

Genes: WP_002515153.1, WP_011183651.1, HMPREF9568_RS05145, WP_002515777.1, HMPREF9568_RS04100, 765070.3.2000_9.peg, 765070.3.1974_7.peg, HMPREF9568_RS01620, 765070.3.1998_10.peg, 765070.3.1999_11.peg, HMPREF9568_RS01940, HMPREF9568_RS01935, HMPREF9568_RS05070

Subsystem: Tryptophan metabolism